Metabolic pathways - Escherichia coli K-12 MDS42 (part 2 of 9)
KEGG pathway ecok01100
Organism: Escherichia coli K-12 MDS42 (Prokaryotes > Bacteria > Enterobacteria > Escherichia)
Projected from a reference pathway through KEGG orthologs, so not all of it need apply to this organism.

Pentose phosphate pathway (Pentose phosphate cycle) (module M00004, complete in this genome):
Step 6: D-Ribose 5-phosphate + D-Xylulose 5-phosphate <=> Sedoheptulose 7-phosphate + D-Glyceraldehyde 3-phosphate. Sedoheptulose 7-phosphate + D-Glyceraldehyde 3-phosphate <=> D-Ribose 5-phosphate + D-Xylulose 5-phosphate (R01641, EC 2.2.1.1). Catalysed by transketolase: tktB (ECMDS42_2007), tktA (ECMDS42_2434).
Step 7: Sedoheptulose 7-phosphate + D-Glyceraldehyde 3-phosphate <=> D-Erythrose 4-phosphate + D-Fructose 6-phosphate (R08575, EC 2.2.1.2). Catalysed by transaldolase: talB (ECMDS42_0008), talA (ECMDS42_2006).
Step 8: D-Erythrose 4-phosphate + D-Xylulose 5-phosphate <=> D-Fructose 6-phosphate + D-Glyceraldehyde 3-phosphate. D-Fructose 6-phosphate + D-Glyceraldehyde 3-phosphate <=> D-Erythrose 4-phosphate + D-Xylulose 5-phosphate (R01067, EC 2.2.1.1). Catalysed by transketolase: tktB, tktA.
Step 9: D-Fructose 6-phosphate <=> alpha-D-Glucose 6-phosphate. alpha-D-Glucose 6-phosphate <=> D-Fructose 6-phosphate (R13199, EC 5.3.1.9). Catalysed by glucose-6-phosphate isomerase: pgi (ECMDS42_3463).
Step 10: alpha-D-Glucose 6-phosphate <=> beta-D-Glucose 6-phosphate (R02739, EC 5.1.3.15, 5.3.1.9). Catalysed by glucose-6-phosphate 1-epimerase: yeaD (ECMDS42_1455); glucose-6-phosphate isomerase: pgi.

Valine/isoleucine biosynthesis, pyruvate => valine / 2-oxobutanoate => isoleucine (module M00019, complete in this genome):
Step 1: Pyruvate <=> (S)-2-Acetolactate. (S)-2-Acetolactate + CO2 <=> 2 Pyruvate (R00226, EC 2.2.1.6). Catalysed by acetolactate synthase I/II/III large subunit: ilvI (ECMDS42_0071), ilvB (ECMDS42_3106); acetolactate synthase I/III small subunit: ilvH (ECMDS42_0072), ilvN (ECMDS42_3105); acetolactate synthase II small subunit: ilvM (ECMDS42_3207).
Step 2: (S)-2-Acetolactate <=> 3-Hydroxy-3-methyl-2-oxobutanoic acid (R05071, EC 1.1.1.86). Catalysed by ketol-acid reductoisomerase: ilvC (ECMDS42_3212).
Step 3: 3-Hydroxy-3-methyl-2-oxobutanoic acid => (R)-2,3-Dihydroxy-3-methylbutanoate. (R)-2,3-Dihydroxy-3-methylbutanoate + NADP+ <=> 3-Hydroxy-3-methyl-2-oxobutanoic acid + NADPH + H+ (R04440, EC 1.1.1.86). Catalysed by ketol-acid reductoisomerase: ilvC.
* Alternative to steps 2-3: (S)-2-Acetolactate => (R)-2,3-Dihydroxy-3-methylbutanoate. (R)-2,3-Dihydroxy-3-methylbutanoate + NADP+ <=> (S)-2-Acetolactate + NADPH + H+ (R04439, EC 1.1.1.86). Catalysed by ketol-acid reductoisomerase: ilvC.
Step 4: (R)-2,3-Dihydroxy-3-methylbutanoate <=> 3-Methyl-2-oxobutanoic acid. (R)-2,3-Dihydroxy-3-methylbutanoate <=> 3-Methyl-2-oxobutanoic acid + H2O (R04441, EC 4.2.1.9). Catalysed by dihydroxy-acid dehydratase: ilvD (ECMDS42_3209).
Step 5: 3-Methyl-2-oxobutanoic acid <=> L-Valine. L-Valine + 2-Oxoglutarate <=> 3-Methyl-2-oxobutanoic acid + L-Glutamate (R01214, EC 2.6.1.42). Catalysed by branched-chain amino acid aminotransferase: ilvE (ECMDS42_3208).
Step 6: New starting compound: 2-Oxobutanoate <=> (S)-2-Aceto-2-hydroxybutanoate. Pyruvate + 2-Oxobutanoate <=> (S)-2-Aceto-2-hydroxybutanoate + CO2 (R08648, EC 2.2.1.6). Catalysed by acetolactate synthase I/II/III large subunit: ilvI, ilvB; acetolactate synthase I/III small subunit: ilvH, ilvN; acetolactate synthase II small subunit: ilvM.
Step 7: (S)-2-Aceto-2-hydroxybutanoate <=> (R)-3-Hydroxy-3-methyl-2-oxopentanoate (R05069, EC 1.1.1.86). Catalysed by ketol-acid reductoisomerase: ilvC.
Step 8: (R)-3-Hydroxy-3-methyl-2-oxopentanoate => (R)-2,3-Dihydroxy-3-methylpentanoate. (R)-2,3-Dihydroxy-3-methylpentanoate + NADP+ <=> (R)-3-Hydroxy-3-methyl-2-oxopentanoate + NADPH + H+ (R05068, EC 1.1.1.86). Catalysed by ketol-acid reductoisomerase: ilvC.
Step 9: (R)-2,3-Dihydroxy-3-methylpentanoate <=> (S)-3-Methyl-2-oxopentanoic acid. (R)-2,3-Dihydroxy-3-methylpentanoate <=> (S)-3-Methyl-2-oxopentanoic acid + H2O (R05070, EC 4.2.1.9). Catalysed by dihydroxy-acid dehydratase: ilvD.
Step 10: (S)-3-Methyl-2-oxopentanoic acid <=> L-Isoleucine. L-Isoleucine + 2-Oxoglutarate <=> (S)-3-Methyl-2-oxopentanoic acid + L-Glutamate (R02199, EC 2.6.1.42). Catalysed by branched-chain amino acid aminotransferase: ilvE.

Heme biosynthesis, plants and bacteria, glutamate => heme (module M00121, complete in this genome):
Step 1: L-Glutamate <=> L-Glutamyl-tRNA(Glu). tRNA(Glu) + L-Glutamate + ATP <=> L-Glutamyl-tRNA(Glu) + Diphosphate + AMP (R05578, EC 6.1.1.17). Catalysed by glutamyl-tRNA synthetase: gltX (ECMDS42_1950).
Step 2: L-Glutamyl-tRNA(Glu) <=> (S)-4-Amino-5-oxopentanoate. L-Glutamyl-tRNA(Glu) + NADPH + H+ <=> (S)-4-Amino-5-oxopentanoate + tRNA(Glu) + NADP+ (R04109, EC 1.2.1.70). Catalysed by glutamyl-tRNA reductase: hemA (ECMDS42_0997).
Step 3: (S)-4-Amino-5-oxopentanoate <=> 5-Aminolevulinate. 5-Aminolevulinate <=> (S)-4-Amino-5-oxopentanoate (R02272, EC 5.4.3.8). Catalysed by glutamate-1-semialdehyde 2,1-aminomutase: hemL (ECMDS42_0141).
Step 4: 5-Aminolevulinate <=> Porphobilinogen. 2 5-Aminolevulinate <=> Porphobilinogen + 2 H2O (R00036, EC 4.2.1.24). Catalysed by porphobilinogen synthase: hemB (ECMDS42_0280).
Step 5: Porphobilinogen <=> Hydroxymethylbilane. 4 Porphobilinogen + H2O <=> Hydroxymethylbilane + 4 Ammonia (R00084, EC 2.5.1.61). Catalysed by hydroxymethylbilane synthase: hemC (ECMDS42_3245).
Step 6: Hydroxymethylbilane <=> Uroporphyrinogen III. Hydroxymethylbilane <=> Uroporphyrinogen III + H2O (R03165, EC 4.2.1.75). Catalysed by uroporphyrinogen-III synthase: hemD (ECMDS42_3244).
Step 7: Uroporphyrinogen III <=> Coproporphyrinogen III. Uroporphyrinogen III <=> Coproporphyrinogen III + 4 CO2 (R03197, EC 4.1.1.37). Catalysed by uroporphyrinogen decarboxylase: hemE (ECMDS42_3435).
Step 8: Coproporphyrinogen III <=> Protoporphyrinogen IX. Coproporphyrinogen III + Oxygen <=> Protoporphyrinogen IX + 2 CO2 + 2 H2O (R03220, EC 1.3.3.3). Catalysed by coproporphyrinogen III oxidase: hemF (ECMDS42_1987). Alternatively: Coproporphyrinogen III + 2 S-Adenosyl-L-methionine <=> Protoporphyrinogen IX + 2 CO2 + 2 L-Methionine + 2 5'-Deoxyadenosine (R06895, EC 1.3.98.3). Catalysed by oxygen-independent coproporphyrinogen III oxidase: hemN (ECMDS42_3306).
Step 9: Protoporphyrinogen IX <=> Protoporphyrin. Protoporphyrinogen IX + 3 Quinone <=> Protoporphyrin + 3 Hydroquinone (R09489, EC 1.3.5.3). Catalysed by menaquinone-dependent protoporphyrinogen oxidase: hemG (ECMDS42_3288).
Step 10: Protoporphyrin <=> Heme. Protoporphyrin + Fe2+ <=> Heme + 2 H+ (R00310, EC 4.98.1.1). Catalysed by protoporphyrin/coproporphyrin ferrochelatase: hemH (ECMDS42_0374).

Histidine biosynthesis, PRPP => histidine (module M00026, complete in this genome):
Step 1: 5-Phospho-alpha-D-ribose 1-diphosphate <=> 1-(5-Phospho-D-ribosyl)-ATP. 1-(5-Phospho-D-ribosyl)-ATP + Diphosphate <=> ATP + 5-Phospho-alpha-D-ribose 1-diphosphate (R01071, EC 2.4.2.17). Catalysed by ATP phosphoribosyltransferase: hisG (ECMDS42_1633).
Step 2: 1-(5-Phospho-D-ribosyl)-ATP <=> Phosphoribosyl-AMP. 1-(5-Phospho-D-ribosyl)-ATP + H2O <=> Phosphoribosyl-AMP + Diphosphate (R04035, EC 3.6.1.31). Catalysed by phosphoribosyl-AMP cyclohydrolase / phosphoribosyl-ATP pyrophosphohydrolase: hisI (ECMDS42_1640).
Step 3: Phosphoribosyl-AMP <=> 5-(5-Phospho-D-ribosylaminoformimino)-1-(5-phosphoribosyl)-imidazole-4-carboxamide. Phosphoribosyl-AMP + H2O <=> 5-(5-Phospho-D-ribosylaminoformimino)-1-(5-phosphoribosyl)-imidazole-4-carboxamide (R04037, EC 3.5.4.19). Catalysed by phosphoribosyl-AMP cyclohydrolase / phosphoribosyl-ATP pyrophosphohydrolase: hisI.
Step 4: 5-(5-Phospho-D-ribosylaminoformimino)-1-(5-phosphoribosyl)-imidazole-4-carboxamide <=> N-(5'-Phospho-D-1'-ribulosylformimino)-5-amino-1-(5''-phospho-D-ribosyl)-4-imidazolecarboxamide (R04640, EC 5.3.1.16). Catalysed by phosphoribosylformimino-5-aminoimidazole carboxamide ribotide isomerase: hisA (ECMDS42_1638).
Step 5: N-(5'-Phospho-D-1'-ribulosylformimino)-5-amino-1-(5''-phospho-D-ribosyl)-4-imidazolecarboxamide <=> D-erythro-1-(Imidazol-4-yl)glycerol 3-phosphate. N-(5'-Phospho-D-1'-ribulosylformimino)-5-amino-1-(5''-phospho-D-ribosyl)-4-imidazolecarboxamide + L-Glutamine <=> D-erythro-1-(Imidazol-4-yl)glycerol 3-phosphate + 1-(5'-Phosphoribosyl)-5-amino-4-imidazolecarboxamide + L-Glutamate (R04558, EC 4.3.2.10). Catalysed by imidazole glycerol-phosphate synthase subunit HisF: hisF (ECMDS42_1639); imidazole glycerol-phosphate synthase subunit HisH: hisH (ECMDS42_1637).
Step 6: D-erythro-1-(Imidazol-4-yl)glycerol 3-phosphate <=> 3-(Imidazol-4-yl)-2-oxopropyl phosphate. D-erythro-1-(Imidazol-4-yl)glycerol 3-phosphate <=> 3-(Imidazol-4-yl)-2-oxopropyl phosphate + H2O (R03457, EC 4.2.1.19). Catalysed by imidazoleglycerol-phosphate dehydratase / histidinol-phosphatase: hisB (ECMDS42_1636).
Step 7: 3-(Imidazol-4-yl)-2-oxopropyl phosphate <=> L-Histidinol phosphate. L-Histidinol phosphate + 2-Oxoglutarate <=> 3-(Imidazol-4-yl)-2-oxopropyl phosphate + L-Glutamate (R03243, EC 2.6.1.9). Catalysed by histidinol-phosphate aminotransferase: hisC (ECMDS42_1635).
Step 8: L-Histidinol phosphate <=> L-Histidinol. L-Histidinol phosphate + H2O <=> L-Histidinol + Orthophosphate (R03013, EC 3.1.3.15). Catalysed by imidazoleglycerol-phosphate dehydratase / histidinol-phosphatase: hisB.
Step 9: L-Histidinol <=> L-Histidinal. L-Histidinol + NAD+ <=> L-Histidinal + NADH + H+ (R03012, EC 1.1.1.23). Catalysed by histidinol dehydrogenase: hisD (ECMDS42_1634).
Step 10: L-Histidinal <=> L-Histidine. L-Histidinal + H2O + NAD+ <=> L-Histidine + NADH + H+ (R01163, EC 1.1.1.23). Catalysed by histidinol dehydrogenase: hisD.

KDO2-lipid A biosynthesis, Raetz pathway, LpxL-LpxM type (module M00060, complete in this genome):
Step 1: UDP-N-acetyl-alpha-D-glucosamine <=> UDP-3-O-(3-hydroxytetradecanoyl)-N-acetylglucosamine. (3R)-3-Hydroxytetradecanoyl-[acyl-carrier protein] + UDP-N-acetyl-alpha-D-glucosamine <=> Acyl-carrier protein + UDP-3-O-(3-hydroxytetradecanoyl)-N-acetylglucosamine (R04567, EC 2.3.1.129). Catalysed by UDP-N-acetylglucosamine acyltransferase: lpxA (ECMDS42_0168).
Step 2: UDP-3-O-(3-hydroxytetradecanoyl)-N-acetylglucosamine <=> UDP-3-O-(3-hydroxytetradecanoyl)-D-glucosamine. UDP-3-O-(3-hydroxytetradecanoyl)-N-acetylglucosamine + H2O <=> UDP-3-O-(3-hydroxytetradecanoyl)-D-glucosamine + Acetate (R04587, EC 3.5.1.108). Catalysed by UDP-3-O-[3-hydroxymyristoyl] N-acetylglucosamine deacetylase: lpxC (ECMDS42_0089).
Step 3: UDP-3-O-(3-hydroxytetradecanoyl)-D-glucosamine <=> UDP-2,3-bis(3-hydroxytetradecanoyl)glucosamine. UDP-3-O-(3-hydroxytetradecanoyl)-D-glucosamine + (3R)-3-Hydroxytetradecanoyl-[acyl-carrier protein] <=> UDP-2,3-bis(3-hydroxytetradecanoyl)glucosamine + Acyl-carrier protein (R04550, EC 2.3.1.191). Catalysed by UDP-3-O-[3-hydroxymyristoyl] glucosamine N-acyltransferase: lpxD (ECMDS42_0166).
Step 4: UDP-2,3-bis(3-hydroxytetradecanoyl)glucosamine <=> Lipid X. UDP-2,3-bis(3-hydroxytetradecanoyl)glucosamine + H2O <=> UMP + Lipid X (R04549, EC 3.6.1.54). Catalysed by UDP-2,3-diacylglucosamine hydrolase: lpxH (ECMDS42_0419).
Step 5: UDP-2,3-bis(3-hydroxytetradecanoyl)glucosamine + Lipid X <=> Lipid A disaccharide. UDP-2,3-bis(3-hydroxytetradecanoyl)glucosamine + Lipid X <=> UDP + Lipid A disaccharide (R04606, EC 2.4.1.182). Catalysed by lipid-A-disaccharide synthase: lpxB (ECMDS42_0169).
Step 6: Lipid A disaccharide <=> 2,3,2'3'-Tetrakis(3-hydroxytetradecanoyl)-D-glucosaminyl-1,6-beta-D-glucosamine 1,4'-bisphosphate. ATP + Lipid A disaccharide <=> ADP + 2,3,2'3'-Tetrakis(3-hydroxytetradecanoyl)-D-glucosaminyl-1,6-beta-D-glucosamine 1,4'-bisphosphate (R04657, EC 2.7.1.130). Catalysed by tetraacyldisaccharide 4'-kinase: lpxK (ECMDS42_0767).
Step 7: 2,3,2'3'-Tetrakis(3-hydroxytetradecanoyl)-D-glucosaminyl-1,6-beta-D-glucosamine 1,4'-bisphosphate <=> 3-Deoxy-D-manno-octulosonyl-lipid IV(A). 2,3,2'3'-Tetrakis(3-hydroxytetradecanoyl)-D-glucosaminyl-1,6-beta-D-glucosamine 1,4'-bisphosphate + CMP-3-deoxy-D-manno-octulosonate <=> 3-Deoxy-D-manno-octulosonyl-lipid IV(A) + CMP (R04658, EC 2.4.99.12). Catalysed by 3-deoxy-D-manno-octulosonic-acid transferase: kdtA (ECMDS42_3067).
Step 8: 3-Deoxy-D-manno-octulosonyl-lipid IV(A) <=> KDO2-lipid IVA. 3-Deoxy-D-manno-octulosonyl-lipid IV(A) + CMP-3-deoxy-D-manno-octulosonate <=> KDO2-lipid IVA + CMP (R05074, EC 2.4.99.13). Catalysed by 3-deoxy-D-manno-octulosonic-acid transferase: kdtA.
Step 9: KDO2-lipid IVA <=> Lauroyl-KDO2-lipid IV(A). Dodecanoyl-[acyl-carrier protein] + KDO2-lipid IVA <=> Lauroyl-KDO2-lipid IV(A) + Acyl-carrier protein (R05146, EC 2.3.1.241). Catalysed by Kdo2-lipid IVA lauroyltransferase/acyltransferase: lpxL (ECMDS42_0888).
Step 10: Lauroyl-KDO2-lipid IV(A) <=> KDO2-lipid A. Tetradecanoyl-[acp] + Lauroyl-KDO2-lipid IV(A) <=> KDO2-lipid A + Acyl-carrier protein (R05075, EC 2.3.1.243). Catalysed by lauroyl-Kdo2-lipid IVA myristoyltransferase: lpxM (ECMDS42_1532).

Glycolysis (Embden-Meyerhof pathway), glucose => pyruvate (module M00001, complete in this genome):
Step 1: alpha-D-Glucose <=> alpha-D-Glucose 6-phosphate. ATP + alpha-D-Glucose <=> ADP + alpha-D-Glucose 6-phosphate (R01786, EC 2.7.1.2). Catalysed by glucokinase: glk (ECMDS42_1945).
Step 2: alpha-D-Glucose 6-phosphate <=> D-Fructose 6-phosphate. Reaction R13199 (pgi), as in step 9 of module M00004.
Step 3: D-Fructose 6-phosphate <=> D-Fructose 1,6-bisphosphate. ATP + D-Fructose 6-phosphate <=> ADP + D-Fructose 1,6-bisphosphate (R00756, EC 2.7.1.11). Catalysed by 6-phosphofructokinase 1: pfkA (ECMDS42_3354); 6-phosphofructokinase 2: pfkB (ECMDS42_1398).
Step 4: D-Fructose 1,6-bisphosphate <=> Glycerone phosphate + D-Glyceraldehyde 3-phosphate (R01068, EC 4.1.2.13). Catalysed by fructose-bisphosphate aldolase, class II: fbaA (ECMDS42_2425); fructose-bisphosphate aldolase, class I: fbaB (ECMDS42_1663).
Step 5: Glycerone phosphate <=> D-Glyceraldehyde 3-phosphate. D-Glyceraldehyde 3-phosphate <=> Glycerone phosphate (R01015, EC 5.3.1.1). Catalysed by triosephosphate isomerase (TIM): tpiA (ECMDS42_3357).
Step 6: D-Glyceraldehyde 3-phosphate <=> 3-Phospho-D-glyceroyl phosphate. D-Glyceraldehyde 3-phosphate + Orthophosphate + NAD+ <=> 3-Phospho-D-glyceroyl phosphate + NADH + H+ (R01061, EC 1.2.1.12). Catalysed by glyceraldehyde 3-phosphate dehydrogenase (phosphorylating): gapA (ECMDS42_1454).
Step 7: 3-Phospho-D-glyceroyl phosphate <=> 3-Phospho-D-glycerate. ATP + 3-Phospho-D-glycerate <=> ADP + 3-Phospho-D-glyceroyl phosphate (R01512, EC 2.7.2.3). Catalysed by phosphoglycerate kinase: pgk (ECMDS42_2426).
Step 8: 3-Phospho-D-glycerate <=> 2-Phospho-D-glycerate. 2-Phospho-D-glycerate <=> 3-Phospho-D-glycerate (R01518, EC 5.4.2.11, 5.4.2.12). Catalysed by 2,3-bisphosphoglycerate-dependent phosphoglycerate mutase: gpmA (ECMDS42_0605); 2,3-bisphosphoglycerate-independent phosphoglycerate mutase: gpmI (ECMDS42_3046); 2,3-bisphosphoglycerate-dependent phosphoglycerate mutase: ytjC (ECMDS42_3752).
Step 9: 2-Phospho-D-glycerate <=> Phosphoenolpyruvate. 2-Phospho-D-glycerate <=> Phosphoenolpyruvate + H2O (R00658, EC 4.2.1.11). Catalysed by enolase 1/2/3: eno (ECMDS42_2283).
Step 10: Phosphoenolpyruvate <=> Pyruvate. ATP + Pyruvate <=> ADP + Phosphoenolpyruvate (R00200, EC 2.7.1.40). Catalysed by pyruvate kinase: pykF (ECMDS42_1347), pykA (ECMDS42_1531).

Lysine biosynthesis, succinyl-DAP pathway, aspartate => lysine (module M00016, complete in this genome):
Step 1: L-Aspartate <=> 4-Phospho-L-aspartate. ATP + L-Aspartate <=> ADP + 4-Phospho-L-aspartate (R00480, EC 2.7.2.4). Catalysed by aspartate kinase: lysC (ECMDS42_3462); bifunctional aspartokinase / homoserine dehydrogenase 1: thrA (ECMDS42_0002); bifunctional aspartokinase / homoserine dehydrogenase 2: metL (ECMDS42_3378).
Step 2: 4-Phospho-L-aspartate <=> L-Aspartate 4-semialdehyde. L-Aspartate 4-semialdehyde + Orthophosphate + NADP+ <=> 4-Phospho-L-aspartate + NADPH + H+ (R02291, EC 1.2.1.11). Catalysed by aspartate-semialdehyde dehydrogenase: asd (ECMDS42_2878).
Step 3: L-Aspartate 4-semialdehyde <=> (2S,4S)-4-Hydroxy-2,3,4,5-tetrahydrodipicolinate. L-Aspartate 4-semialdehyde + Pyruvate <=> (2S,4S)-4-Hydroxy-2,3,4,5-tetrahydrodipicolinate + H2O (R10147, EC 4.3.3.7). Catalysed by 4-hydroxy-tetrahydrodipicolinate synthase: dapA (ECMDS42_2021).
Step 4: (2S,4S)-4-Hydroxy-2,3,4,5-tetrahydrodipicolinate <=> 2,3,4,5-Tetrahydrodipicolinate. 2,3,4,5-Tetrahydrodipicolinate + NAD+ + H2O <=> (2S,4S)-4-Hydroxy-2,3,4,5-tetrahydrodipicolinate + NADH + H+ (R04198, EC 1.17.1.8). Catalysed by 4-hydroxy-tetrahydrodipicolinate reductase: dapB (ECMDS42_0024). Alternatively: 2,3,4,5-Tetrahydrodipicolinate + NADP+ + H2O <=> (2S,4S)-4-Hydroxy-2,3,4,5-tetrahydrodipicolinate + NADPH + H+ (R04199, EC 1.17.1.8). Catalysed by 4-hydroxy-tetrahydrodipicolinate reductase: dapB.
Step 5: 2,3,4,5-Tetrahydrodipicolinate <=> N-Succinyl-2-L-amino-6-oxoheptanedioate. Succinyl-CoA + 2,3,4,5-Tetrahydrodipicolinate + H2O <=> CoA + N-Succinyl-2-L-amino-6-oxoheptanedioate (R04365, EC 2.3.1.117). Catalysed by 2,3,4,5-tetrahydropyridine-2,6-dicarboxylate N-succinyltransferase: dapD (ECMDS42_0152).
Step 6: N-Succinyl-2-L-amino-6-oxoheptanedioate <=> N-Succinyl-LL-2,6-diaminoheptanedioate. N-Succinyl-LL-2,6-diaminoheptanedioate + 2-Oxoglutarate <=> N-Succinyl-2-L-amino-6-oxoheptanedioate + L-Glutamate (R04475, EC 2.6.1.17). Catalysed by acetylornithine/N-succinyldiaminopimelate aminotransferase: argD (ECMDS42_2806).
Step 7: N-Succinyl-LL-2,6-diaminoheptanedioate <=> LL-2,6-Diaminoheptanedioate. N-Succinyl-LL-2,6-diaminoheptanedioate + H2O <=> Succinate + LL-2,6-Diaminoheptanedioate (R02734, EC 3.5.1.18). Catalysed by succinyl-diaminopimelate desuccinylase: dapE (ECMDS42_2014).
Step 8: LL-2,6-Diaminoheptanedioate <=> meso-2,6-Diaminoheptanedioate (R02735, EC 5.1.1.7). Catalysed by diaminopimelate epimerase: dapF (ECMDS42_3250).
Step 9: meso-2,6-Diaminoheptanedioate <=> L-Lysine. meso-2,6-Diaminoheptanedioate <=> L-Lysine + CO2 (R00451, EC 4.1.1.20). Catalysed by diaminopimelate decarboxylase: lysA (ECMDS42_2346).

Methionine biosynthesis, aspartate => homoserine => methionine (module M00017, complete in this genome):
Step 1: L-Aspartate <=> 4-Phospho-L-aspartate. Reaction R00480 (lysC, thrA, metL), as in step 1 of module M00016.
Step 2: 4-Phospho-L-aspartate <=> L-Aspartate 4-semialdehyde. Reaction R02291 (asd), as in step 2 of module M00016.
Step 3: L-Aspartate 4-semialdehyde <=> L-Homoserine. L-Homoserine + NAD+ <=> L-Aspartate 4-semialdehyde + NADH + H+ (R01773, EC 1.1.1.3). Catalysed by bifunctional aspartokinase / homoserine dehydrogenase 1: thrA; bifunctional aspartokinase / homoserine dehydrogenase 2: metL. Alternatively: L-Homoserine + NADP+ <=> L-Aspartate 4-semialdehyde + NADPH + H+ (R01775, EC 1.1.1.3). Catalysed by bifunctional aspartokinase / homoserine dehydrogenase 1: thrA; bifunctional aspartokinase / homoserine dehydrogenase 2: metL.
Step 4: L-Homoserine <=> O-Succinyl-L-homoserine. Succinyl-CoA + L-Homoserine <=> CoA + O-Succinyl-L-homoserine (R01777, EC 2.3.1.46). Catalysed by homoserine O-succinyltransferase/O-acetyltransferase: metA (ECMDS42_3451).
Step 5: O-Succinyl-L-homoserine <=> L-Cystathionine. O-Succinyl-L-homoserine + L-Cysteine <=> L-Cystathionine + Succinate (R03260, EC 2.5.1.48). Catalysed by cystathionine gamma-synthase: metB (ECMDS42_3377).
Step 6: From the product of step 3: L-Homoserine <=> O-Phospho-L-homoserine. ATP + L-Homoserine <=> ADP + O-Phospho-L-homoserine (R01771, EC 2.7.1.39). Catalysed by homoserine kinase: thrB (ECMDS42_0003).
Step 7: O-Phospho-L-homoserine <=> L-Cystathionine. Reaction R13363. No gene is listed for this step.
Step 8: L-Cystathionine <=> L-Homocysteine. L-Cystathionine + H2O <=> L-Homocysteine + Ammonia + Pyruvate (R01286, EC 4.4.1.13). Catalysed by cysteine-S-conjugate beta-lyase: metC (ECMDS42_2484); cysteine-S-conjugate beta-lyase: malY (ECMDS42_1292).
Step 9: L-Homocysteine <=> L-Methionine. 5-Methyltetrahydrofolate + L-Homocysteine <=> Tetrahydrofolate + L-Methionine (R00946, EC 2.1.1.13). Catalysed by 5-methyltetrahydrofolate--homocysteine methyltransferase: metH (ECMDS42_3457). Alternatively: 5-Methyltetrahydropteroyltri-L-glutamate + L-Homocysteine <=> Tetrahydropteroyltri-L-glutamate + L-Methionine (R04405, EC 2.1.1.14). Catalysed by 5-methyltetrahydropteroyltriglutamate--homocysteine methyltransferase: metE (ECMDS42_3269).

Pimeloyl-ACP biosynthesis, BioC-BioH pathway, malonyl-ACP => pimeloyl-ACP (module M00572, complete in this genome):
Step 1: Malonyl-[acyl-carrier protein] <=> Malonyl-[acp] methyl ester. S-Adenosyl-L-methionine + Malonyl-[acyl-carrier protein] <=> S-Adenosyl-L-homocysteine + Malonyl-[acp] methyl ester (R09543, EC 2.1.1.197). Catalysed by malonyl-CoA O-methyltransferase: bioC (ECMDS42_0627).
Step 2: Malonyl-[acp] methyl ester <=> 3-Ketoglutaryl-[acp] methyl ester. Malonyl-[acp] methyl ester + Malonyl-[acyl-carrier protein] <=> 3-Ketoglutaryl-[acp] methyl ester + CO2 + Acyl-carrier protein (R10115, EC 2.3.1.179, 2.3.1.41). Catalysed by 3-oxoacyl-[acyl-carrier-protein] synthase I: fabB; 3-oxoacyl-[acyl-carrier-protein] synthase II: fabF.
Step 3: 3-Ketoglutaryl-[acp] methyl ester <=> 3-Hydroxyglutaryl-[acp] methyl ester. 3-Ketoglutaryl-[acp] methyl ester + NADPH + H+ <=> 3-Hydroxyglutaryl-[acp] methyl ester + NADP+ (R10116, EC 1.1.1.100). Catalysed by 3-oxoacyl-[acyl-carrier protein] reductase: fabG.
Step 4: 3-Hydroxyglutaryl-[acp] methyl ester <=> Enoylglutaryl-[acp] methyl ester. 3-Hydroxyglutaryl-[acp] methyl ester <=> Enoylglutaryl-[acp] methyl ester + H2O (R10117, EC 4.2.1.59). Catalysed by 3-hydroxyacyl-[acyl-carrier-protein] dehydratase: fabZ.
Step 5: Enoylglutaryl-[acp] methyl ester <=> Glutaryl-[acp] methyl ester. Enoylglutaryl-[acp] methyl ester + NADPH + H+ <=> Glutaryl-[acp] methyl ester + NADP+ (R10118, EC 1.3.1.10). Catalysed by enoyl-[acyl-carrier protein] reductase I: fabI.
Step 6: Glutaryl-[acp] methyl ester <=> 3-Ketopimeloyl-[acp] methyl ester. Glutaryl-[acp] methyl ester + Malonyl-[acyl-carrier protein] <=> 3-Ketopimeloyl-[acp] methyl ester + CO2 + Acyl-carrier protein (R10119, EC 2.3.1.179, 2.3.1.41). Catalysed by 3-oxoacyl-[acyl-carrier-protein] synthase I: fabB; 3-oxoacyl-[acyl-carrier-protein] synthase II: fabF.
Step 7: 3-Ketopimeloyl-[acp] methyl ester <=> 3-Hydroxypimeloyl-[acp] methyl ester. 3-Ketopimeloyl-[acp] methyl ester + NADPH + H+ <=> 3-Hydroxypimeloyl-[acp] methyl ester + NADP+ (R10120, EC 1.1.1.100). Catalysed by 3-oxoacyl-[acyl-carrier protein] reductase: fabG.
Step 8: 3-Hydroxypimeloyl-[acp] methyl ester <=> Enoylpimeloyl-[acp] methyl ester. 3-Hydroxypimeloyl-[acp] methyl ester <=> Enoylpimeloyl-[acp] methyl ester + H2O (R10121, EC 4.2.1.59). Catalysed by 3-hydroxyacyl-[acyl-carrier-protein] dehydratase: fabZ.
Step 9: Enoylpimeloyl-[acp] methyl ester <=> Pimeloyl-[acyl-carrier protein] methyl ester. Enoylpimeloyl-[acp] methyl ester + NADPH + H+ <=> Pimeloyl-[acyl-carrier protein] methyl ester + NADP+ (R10122, EC 1.3.1.10). Catalysed by enoyl-[acyl-carrier protein] reductase I: fabI.
Step 10: Pimeloyl-[acyl-carrier protein] methyl ester <=> Pimeloyl-[acyl-carrier protein]. Pimeloyl-[acyl-carrier protein] methyl ester + H2O <=> Pimeloyl-[acyl-carrier protein] + Methanol (R09725, EC 3.1.1.85). Catalysed by pimeloyl-[acyl-carrier protein] methyl ester esterase: bioH (ECMDS42_2858).

Riboflavin biosynthesis, plants and bacteria, GTP => riboflavin/FMN/FAD (module M00125, complete in this genome):
Step 1: GTP <=> 2,5-Diamino-6-(5-phospho-D-ribosylamino)pyrimidin-4(3H)-one. GTP + 4 H2O <=> Formate + 2,5-Diamino-6-(5-phospho-D-ribosylamino)pyrimidin-4(3H)-one + 2 Orthophosphate (R00425, EC 3.5.4.25). Catalysed by GTP cyclohydrolase II: ribA (ECMDS42_1075).
Step 2: 2,5-Diamino-6-(5-phospho-D-ribosylamino)pyrimidin-4(3H)-one <=> 5-Amino-6-(5'-phosphoribosylamino)uracil. 2,5-Diamino-6-(5-phospho-D-ribosylamino)pyrimidin-4(3H)-one + H2O <=> 5-Amino-6-(5'-phosphoribosylamino)uracil + Ammonia (R03459, EC 3.5.4.26). Catalysed by diaminohydroxyphosphoribosylaminopyrimidine deaminase / 5-amino-6-(5-phosphoribosylamino)uracil reductase: ribD (ECMDS42_0313).
Step 3: 5-Amino-6-(5'-phosphoribosylamino)uracil <=> 5-Amino-6-(5'-phospho-D-ribitylamino)uracil. 5-Amino-6-(5'-phospho-D-ribitylamino)uracil + NADP+ <=> 5-Amino-6-(5'-phosphoribosylamino)uracil + NADPH + H+ (R03458, EC 1.1.1.193). Catalysed by diaminohydroxyphosphoribosylaminopyrimidine deaminase / 5-amino-6-(5-phosphoribosylamino)uracil reductase: ribD.
Step 4: 5-Amino-6-(5'-phospho-D-ribitylamino)uracil <=> 5-Amino-6-(1-D-ribitylamino)uracil. 5-Amino-6-(5'-phospho-D-ribitylamino)uracil + H2O <=> 5-Amino-6-(1-D-ribitylamino)uracil + Orthophosphate (R07280, EC 3.1.3.104). Catalysed by FMN hydrolase / 5-amino-6-(5-phospho-D-ribitylamino)uracil phosphatase: ybjI (ECMDS42_0695); FMN hydrolase / 5-amino-6-(5-phospho-D-ribitylamino)uracil phosphatase: yigB (ECMDS42_3253).
Step 5: New starting compound: D-Ribulose 5-phosphate <=> L-3,4-Dihydroxybutan-2-one 4-phosphate. D-Ribulose 5-phosphate <=> L-3,4-Dihydroxybutan-2-one 4-phosphate + Formate (R07281, EC 4.1.99.12). Catalysed by 3,4-dihydroxy 2-butanone 4-phosphate synthase: ribB (ECMDS42_2516).
Step 6: 5-Amino-6-(1-D-ribitylamino)uracil + L-3,4-Dihydroxybutan-2-one 4-phosphate <=> 6,7-Dimethyl-8-(D-ribityl)lumazine. 5-Amino-6-(1-D-ribitylamino)uracil + L-3,4-Dihydroxybutan-2-one 4-phosphate <=> 6,7-Dimethyl-8-(D-ribityl)lumazine + 2 H2O + Orthophosphate (R04457, EC 2.5.1.78). Catalysed by 6,7-dimethyl-8-ribityllumazine synthase: ribE (ECMDS42_0314).
Step 7: 6,7-Dimethyl-8-(D-ribityl)lumazine <=> Riboflavin. 2 6,7-Dimethyl-8-(D-ribityl)lumazine <=> Riboflavin + 5-Amino-6-(1-D-ribitylamino)uracil (R00066, EC 2.5.1.9). Catalysed by riboflavin synthase: ribC (ECMDS42_1333).
Step 8: Riboflavin <=> FMN. ATP + Riboflavin <=> ADP + FMN (R00549, EC 2.7.1.26). Catalysed by riboflavin kinase / FMN adenylyltransferase: ribF (ECMDS42_0018).
Step 9: FMN <=> FAD. ATP + FMN <=> Diphosphate + FAD (R00161, EC 2.7.7.2). Catalysed by riboflavin kinase / FMN adenylyltransferase: ribF.

Menaquinone biosynthesis, chorismate (+ polyprenyl-PP) => menaquinol (module M00116, complete in this genome):
Step 1: Chorismate <=> Isochorismate (R01717, EC 5.4.4.2). Catalysed by isochorismate synthase: entC (ECMDS42_0454); menaquinone-specific isochorismate synthase: menF (ECMDS42_1836).
Step 2: Isochorismate <=> 2-Succinyl-5-enolpyruvyl-6-hydroxy-3-cyclohexene-1-carboxylate. Isochorismate + 2-Oxoglutarate <=> 2-Succinyl-5-enolpyruvyl-6-hydroxy-3-cyclohexene-1-carboxylate + CO2 (R08165, EC 2.2.1.9). Catalysed by 2-succinyl-5-enolpyruvyl-6-hydroxy-3-cyclohexene-1-carboxylate synthase: menD (ECMDS42_1835).
Step 3: 2-Succinyl-5-enolpyruvyl-6-hydroxy-3-cyclohexene-1-carboxylate <=> (1R,6R)-6-Hydroxy-2-succinylcyclohexa-2,4-diene-1-carboxylate. 2-Succinyl-5-enolpyruvyl-6-hydroxy-3-cyclohexene-1-carboxylate <=> (1R,6R)-6-Hydroxy-2-succinylcyclohexa-2,4-diene-1-carboxylate + Pyruvate (R08166, EC 4.2.99.20). Catalysed by 2-succinyl-6-hydroxy-2,4-cyclohexadiene-1-carboxylate synthase: yfbB (ECMDS42_1834).
Step 4: (1R,6R)-6-Hydroxy-2-succinylcyclohexa-2,4-diene-1-carboxylate <=> 2-Succinylbenzoate. 2-Succinylbenzoate + H2O <=> (1R,6R)-6-Hydroxy-2-succinylcyclohexa-2,4-diene-1-carboxylate (R04031, EC 4.2.1.113). Catalysed by o-succinylbenzoate synthase: menC (ECMDS42_1832).
Step 5: 2-Succinylbenzoate <=> 2-Succinylbenzoyl-CoA. ATP + 2-Succinylbenzoate + CoA <=> AMP + Diphosphate + 2-Succinylbenzoyl-CoA (R04030, EC 6.2.1.26). Catalysed by o-succinylbenzoate---CoA ligase: menE (ECMDS42_1831).
Step 6: 2-Succinylbenzoyl-CoA <=> 1,4-Dihydroxy-2-naphthoyl-CoA. 2-Succinylbenzoyl-CoA <=> 1,4-Dihydroxy-2-naphthoyl-CoA + H2O (R07263, EC 4.1.3.36). Catalysed by naphthoate synthase: menB (ECMDS42_1833).
Step 7: 1,4-Dihydroxy-2-naphthoyl-CoA <=> 1,4-Dihydroxy-2-naphthoate. 1,4-Dihydroxy-2-naphthoyl-CoA + H2O <=> 1,4-Dihydroxy-2-naphthoate + CoA (R07262, EC 3.1.2.28). Catalysed by 1,4-dihydroxy-2-naphthoyl-CoA hydrolase: ydiI (ECMDS42_1358).
Step 8: 1,4-Dihydroxy-2-naphthoate + all-trans-Polyprenyl diphosphate <=> Demethylmenaquinol. all-trans-Polyprenyl diphosphate + 1,4-Dihydroxy-2-naphthoate <=> Demethylmenaquinol + Diphosphate + CO2 (R10757, EC 2.5.1.74). Catalysed by 1,4-dihydroxy-2-naphthoate polyprenyltransferase: menA (ECMDS42_3368).
Step 9: Demethylmenaquinol <=> Menaquinol. Demethylmenaquinol + S-Adenosyl-L-methionine <=> Menaquinol + S-Adenosyl-L-homocysteine (R09736, EC 2.1.1.163). Catalysed by demethylmenaquinone methyltransferase / 2-methoxy-6-polyprenyl-1,4-benzoquinol methylase: ubiE (ECMDS42_3273).

Ubiquinone biosynthesis, prokaryotes, chorismate (+ polyprenyl-PP) => ubiquinol (module M00117, complete in this genome):
Step 1: Chorismate <=> 4-Hydroxybenzoate. 4-Hydroxybenzoate + Pyruvate <=> Chorismate (R01302, EC 4.1.3.40). Catalysed by chorismate lyase: ubiC (ECMDS42_3477).
Step 2: 4-Hydroxybenzoate + all-trans-Polyprenyl diphosphate <=> 4-Hydroxy-3-polyprenylbenzoate. all-trans-Polyprenyl diphosphate + 4-Hydroxybenzoate <=> 4-Hydroxy-3-polyprenylbenzoate + Diphosphate (R05000, EC 2.5.1.39). Catalysed by 4-hydroxybenzoate polyprenyltransferase: ubiA (ECMDS42_3478).
Step 3: 4-Hydroxy-3-polyprenylbenzoate <=> 2-Polyprenylphenol. 2-Polyprenylphenol + CO2 <=> 4-Hydroxy-3-polyprenylbenzoate (R04985, EC 4.1.1.98). Catalysed by 4-hydroxy-3-polyprenylbenzoate decarboxylase: ubiD (ECMDS42_3281); flavin prenyltransferase: ubiX (ECMDS42_1882).
Step 4: 2-Polyprenylphenol <=> 2-Polyprenyl-6-hydroxyphenol. 2-Polyprenylphenol + NADPH + H+ + Oxygen <=> 2-Polyprenyl-6-hydroxyphenol + NADP+ + H2O (R08768, EC 1.14.13.240). Catalysed by 2-polyprenylphenol 6-hydroxylase: visC (ECMDS42_2405).
Step 5: 2-Polyprenyl-6-hydroxyphenol <=> 2-Polyprenyl-6-methoxyphenol. 2-Polyprenyl-6-hydroxyphenol + S-Adenosyl-L-methionine <=> 2-Polyprenyl-6-methoxyphenol + S-Adenosyl-L-homocysteine (R08769, EC 2.1.1.222). Catalysed by 2-polyprenyl-6-hydroxyphenyl methylase / 3-demethylubiquinone-9 3-methyltransferase: ubiG (ECMDS42_1801).
Step 6: 2-Polyprenyl-6-methoxyphenol <=> 2-Methoxy-6-all-trans-polyprenyl-1,4-benzoquinol. 2-Polyprenyl-6-methoxyphenol + Oxygen <=> 2-Methoxy-6-all-trans-polyprenyl-1,4-benzoquinol + H2O (R12658, EC 1.14.13.-). Catalysed by 2-octaprenyl-6-methoxyphenol hydroxylase: ubiH (ECMDS42_2406).
Step 7: 2-Methoxy-6-all-trans-polyprenyl-1,4-benzoquinol <=> 5-Methoxy-2-methyl-3-(all-trans-polyprenyl)benzene-1,4-diol. S-Adenosyl-L-methionine + 2-Methoxy-6-all-trans-polyprenyl-1,4-benzoquinol <=> S-Adenosyl-L-homocysteine + 5-Methoxy-2-methyl-3-(all-trans-polyprenyl)benzene-1,4-diol (R09737, EC 2.1.1.201). Catalysed by demethylmenaquinone methyltransferase / 2-methoxy-6-polyprenyl-1,4-benzoquinol methylase: ubiE.
Step 8: 5-Methoxy-2-methyl-3-(all-trans-polyprenyl)benzene-1,4-diol <=> 3-Demethylubiquinol. 5-Methoxy-2-methyl-3-(all-trans-polyprenyl)benzene-1,4-diol + Reduced acceptor + Oxygen <=> 3-Demethylubiquinol + Acceptor + H2O (R12067, EC 1.14.99.60). Catalysed by 3-demethoxyubiquinol 3-hydroxylase: ubiF (ECMDS42_0522).
Step 9: 3-Demethylubiquinol <=> Ubiquinol. S-Adenosyl-L-methionine + 3-Demethylubiquinol <=> S-Adenosyl-L-homocysteine + Ubiquinol (R12657, EC 2.1.1.64). Catalysed by 2-polyprenyl-6-hydroxyphenyl methylase / 3-demethylubiquinone-9 3-methyltransferase: ubiG.

C5 isoprenoid biosynthesis, non-mevalonate pathway (module M00096, complete in this genome):
Step 1: D-Glyceraldehyde 3-phosphate + Pyruvate <=> 1-Deoxy-D-xylulose 5-phosphate. Pyruvate + D-Glyceraldehyde 3-phosphate <=> 1-Deoxy-D-xylulose 5-phosphate + CO2 (R05636, EC 2.2.1.7). Catalysed by 1-deoxy-D-xylulose-5-phosphate synthase: dxs (ECMDS42_0319).
